One subsystem of AGORA2 Bacillus cereus VD048, a genome-scale metabolic model of Bacillus cereus VD048, version 2.01: 3 reactions and 3 genes.

1. 2-Isopentenyl-diphosphate:ATP delta2-isopentenyltransferase
   ATP + Dimethylallyl diphosphate + proton <=> Isopentenyladenosine-5-triphosphate + Diphosphate  (cytosol)
   Genes: WP_002091558.1 or IIG_RS20500

2. 2-Isopentenyl-diphosphate:ADP delta2-isopentenyltransferase
   ADP + Dimethylallyl diphosphate + proton <=> Isopnetenyladenosine-5-diphosphate + Diphosphate  (cytosol)
   Genes: WP_002091558.1 or IIG_RS20500

3. Thiazole tautomerase (TenI)
   2-[(2R,5Z)-2-Carboxy-4-methylthiazol-5(2H)-ylidene]ethyl phosphate <=> 4-Methyl-5-[2-(phosphonooxy)ethyl]-1,3-thiazole-2-carboxylate  (cytosol)
   Genes: 1053226.3.4215_3.peg

Subsystem: Zeatin biosynthesis